Fatty acid biosynthesis - Staphylococcus aureus subsp. aureus M013 (CA-MRSA)
KEGG pathway suu00061
Organism: Staphylococcus aureus subsp. aureus M013 (CA-MRSA) (Prokaryotes > Bacteria > Bacilli > Staphylococcus)
The steps and any description are KEGG's general ones. This genome's genes are matched to them by orthology.
Class: Metabolism > Lipid metabolism

Fatty acid biosynthesis, elongation (module M00083, complete in this genome):
1. Acetyl-[acyl-carrier protein] + Malonyl-[acyl-carrier protein] => Acetoacetyl-[acp]. Acetyl-[acyl-carrier protein] + Malonyl-[acyl-carrier protein] <=> Acetoacetyl-[acp] + CO2 + Acyl-carrier protein (R04355, EC 2.3.1.179). Catalysed by 3-oxoacyl-[acyl-carrier-protein] synthase II: fabF (M013TW_0906).
2. Acetoacetyl-[acp] <=> (3R)-3-Hydroxybutanoyl-[acyl-carrier protein]. (3R)-3-Hydroxybutanoyl-[acyl-carrier protein] + NADP+ <=> Acetoacetyl-[acp] + NADPH + H+ (R04533, EC 1.1.1.100). Catalysed by 3-oxoacyl-[acyl-carrier protein] reductase: M013TW_1222, fabG (M013TW_1169).
3. (3R)-3-Hydroxybutanoyl-[acyl-carrier protein] <=> But-2-enoyl-[acyl-carrier protein]. (3R)-3-Hydroxybutanoyl-[acyl-carrier protein] <=> But-2-enoyl-[acyl-carrier protein] + H2O (R04428, EC 4.2.1.59). Catalysed by 3-hydroxyacyl-[acyl-carrier-protein] dehydratase: fabZ (M013TW_2058).
4. But-2-enoyl-[acyl-carrier protein] <=> Butyryl-[acp]. Butyryl-[acp] + NAD+ <=> But-2-enoyl-[acyl-carrier protein] + NADH + H+ (R04429, EC 1.3.1.9). Catalysed by enoyl-[acyl-carrier protein] reductase I: fabI (M013TW_0933). Alternatively: Butyryl-[acp] + NADP+ <=> But-2-enoyl-[acyl-carrier protein] + NADPH + H+ (R04430, EC 1.3.1.10). Catalysed by enoyl-[acyl-carrier protein] reductase I: fabI.
5. Butyryl-[acp] + Malonyl-[acyl-carrier protein] => 3-Oxohexanoyl-[acp]. Butyryl-[acp] + Malonyl-[acyl-carrier protein] <=> 3-Oxohexanoyl-[acp] + CO2 + Acyl-carrier protein (R04952, EC 2.3.1.179). Catalysed by 3-oxoacyl-[acyl-carrier-protein] synthase II: fabF.
6. 3-Oxohexanoyl-[acp] <=> (3R)-3-Hydroxyhexanoyl-[acyl-carrier protein]. (3R)-3-Hydroxyhexanoyl-[acyl-carrier protein] + NADP+ <=> 3-Oxohexanoyl-[acp] + NADPH + H+ (R04953, EC 1.1.1.100). Catalysed by 3-oxoacyl-[acyl-carrier protein] reductase: M013TW_1222, fabG.
7. (3R)-3-Hydroxyhexanoyl-[acyl-carrier protein] <=> trans-Hex-2-enoyl-[acp]. (3R)-3-Hydroxyhexanoyl-[acyl-carrier protein] <=> trans-Hex-2-enoyl-[acp] + H2O (R04954, EC 4.2.1.59). Catalysed by 3-hydroxyacyl-[acyl-carrier-protein] dehydratase: fabZ.
8. trans-Hex-2-enoyl-[acp] <=> Hexanoyl-[acp]. Hexanoyl-[acp] + NAD+ <=> trans-Hex-2-enoyl-[acp] + NADH + H+ (R04955, EC 1.3.1.9). Catalysed by enoyl-[acyl-carrier protein] reductase I: fabI. Alternatively: Hexanoyl-[acp] + NADP+ <=> trans-Hex-2-enoyl-[acp] + NADPH + H+ (R04956, EC 1.3.1.10). Catalysed by enoyl-[acyl-carrier protein] reductase I: fabI.
9. Hexanoyl-[acp] + Malonyl-[acyl-carrier protein] => 3-Oxooctanoyl-[acp]. Hexanoyl-[acp] + Malonyl-[acyl-carrier protein] <=> 3-Oxooctanoyl-[acp] + CO2 + Acyl-carrier protein (R04957, EC 2.3.1.179). Catalysed by 3-oxoacyl-[acyl-carrier-protein] synthase II: fabF.
10. 3-Oxooctanoyl-[acp] <=> (3R)-3-Hydroxyoctanoyl-[acyl-carrier protein]. (3R)-3-Hydroxyoctanoyl-[acyl-carrier protein] + NADP+ <=> 3-Oxooctanoyl-[acp] + NADPH + H+ (R04536, EC 1.1.1.100). Catalysed by 3-oxoacyl-[acyl-carrier protein] reductase: M013TW_1222, fabG.
11. (3R)-3-Hydroxyoctanoyl-[acyl-carrier protein] <=> trans-Oct-2-enoyl-[acp]. (3R)-3-Hydroxyoctanoyl-[acyl-carrier protein] <=> trans-Oct-2-enoyl-[acp] + H2O (R04537, EC 4.2.1.59). Catalysed by 3-hydroxyacyl-[acyl-carrier-protein] dehydratase: fabZ.
12. trans-Oct-2-enoyl-[acp] <=> Octanoyl-[acp]. Octanoyl-[acp] + NAD+ <=> trans-Oct-2-enoyl-[acp] + NADH + H+ (R04958, EC 1.3.1.9). Catalysed by enoyl-[acyl-carrier protein] reductase I: fabI. Alternatively: Octanoyl-[acp] + NADP+ <=> trans-Oct-2-enoyl-[acp] + NADPH + H+ (R04959, EC 1.3.1.10). Catalysed by enoyl-[acyl-carrier protein] reductase I: fabI.
13. Octanoyl-[acp] + Malonyl-[acyl-carrier protein] => 3-Oxodecanoyl-[acp]. Octanoyl-[acp] + Malonyl-[acyl-carrier protein] <=> 3-Oxodecanoyl-[acp] + CO2 + Acyl-carrier protein (R04960, EC 2.3.1.179). Catalysed by 3-oxoacyl-[acyl-carrier-protein] synthase II: fabF.
14. 3-Oxodecanoyl-[acp] <=> (3R)-3-Hydroxydecanoyl-[acyl-carrier protein]. (3R)-3-Hydroxydecanoyl-[acyl-carrier protein] + NADP+ <=> 3-Oxodecanoyl-[acp] + NADPH (R04534, EC 1.1.1.100). Catalysed by 3-oxoacyl-[acyl-carrier protein] reductase: M013TW_1222, fabG.
15. (3R)-3-Hydroxydecanoyl-[acyl-carrier protein] <=> trans-Dec-2-enoyl-[acp]. (3R)-3-Hydroxydecanoyl-[acyl-carrier protein] <=> trans-Dec-2-enoyl-[acp] + H2O (R04535, EC 4.2.1.59). Catalysed by 3-hydroxyacyl-[acyl-carrier-protein] dehydratase: fabZ.
16. trans-Dec-2-enoyl-[acp] <=> Decanoyl-[acp]. Decanoyl-[acp] + NAD+ <=> trans-Dec-2-enoyl-[acp] + NADH + H+ (R04961, EC 1.3.1.9). Catalysed by enoyl-[acyl-carrier protein] reductase I: fabI. Alternatively: Decanoyl-[acp] + NADP+ <=> trans-Dec-2-enoyl-[acp] + NADPH + H+ (R04962, EC 1.3.1.10). Catalysed by enoyl-[acyl-carrier protein] reductase I: fabI.
17. Decanoyl-[acp] + Malonyl-[acyl-carrier protein] => 3-Oxododecanoyl-[acp]. Decanoyl-[acp] + Malonyl-[acyl-carrier protein] <=> 3-Oxododecanoyl-[acp] + CO2 + Acyl-carrier protein (R04963, EC 2.3.1.179). Catalysed by 3-oxoacyl-[acyl-carrier-protein] synthase II: fabF.
18. 3-Oxododecanoyl-[acp] <=> (3R)-3-Hydroxydodecanoyl-[acyl-carrier protein]. (3R)-3-Hydroxydodecanoyl-[acyl-carrier protein] + NADP+ <=> 3-Oxododecanoyl-[acp] + NADPH + H+ (R04964, EC 1.1.1.100). Catalysed by 3-oxoacyl-[acyl-carrier protein] reductase: M013TW_1222, fabG.
19. (3R)-3-Hydroxydodecanoyl-[acyl-carrier protein] <=> trans-Dodec-2-enoyl-[acp]. (3R)-3-Hydroxydodecanoyl-[acyl-carrier protein] <=> trans-Dodec-2-enoyl-[acp] + H2O (R04965, EC 4.2.1.59). Catalysed by 3-hydroxyacyl-[acyl-carrier-protein] dehydratase: fabZ.
20. trans-Dodec-2-enoyl-[acp] <=> Dodecanoyl-[acyl-carrier protein]. Dodecanoyl-[acyl-carrier protein] + NAD+ <=> trans-Dodec-2-enoyl-[acp] + NADH + H+ (R04724, EC 1.3.1.9). Catalysed by enoyl-[acyl-carrier protein] reductase I: fabI. Alternatively: Dodecanoyl-[acyl-carrier protein] + NADP+ <=> trans-Dodec-2-enoyl-[acp] + NADPH + H+ (R04725, EC 1.3.1.10). Catalysed by enoyl-[acyl-carrier protein] reductase I: fabI.
21. Dodecanoyl-[acyl-carrier protein] + Malonyl-[acyl-carrier protein] => 3-Oxotetradecanoyl-[acp]. Dodecanoyl-[acyl-carrier protein] + Malonyl-[acyl-carrier protein] <=> 3-Oxotetradecanoyl-[acp] + CO2 + Acyl-carrier protein (R04726, EC 2.3.1.179). Catalysed by 3-oxoacyl-[acyl-carrier-protein] synthase II: fabF.
22. 3-Oxotetradecanoyl-[acp] <=> (3R)-3-Hydroxytetradecanoyl-[acyl-carrier protein]. (3R)-3-Hydroxytetradecanoyl-[acyl-carrier protein] + NADP+ <=> 3-Oxotetradecanoyl-[acp] + NADPH + H+ (R04566, EC 1.1.1.100). Catalysed by 3-oxoacyl-[acyl-carrier protein] reductase: M013TW_1222, fabG.
23. (3R)-3-Hydroxytetradecanoyl-[acyl-carrier protein] <=> trans-Tetradec-2-enoyl-[acp]. (3R)-3-Hydroxytetradecanoyl-[acyl-carrier protein] <=> trans-Tetradec-2-enoyl-[acp] + H2O (R04568, EC 4.2.1.59). Catalysed by 3-hydroxyacyl-[acyl-carrier-protein] dehydratase: fabZ.
24. trans-Tetradec-2-enoyl-[acp] <=> Tetradecanoyl-[acp]. Tetradecanoyl-[acp] + NAD+ <=> trans-Tetradec-2-enoyl-[acp] + NADH + H+ (R04966, EC 1.3.1.9). Catalysed by enoyl-[acyl-carrier protein] reductase I: fabI. Alternatively: Tetradecanoyl-[acp] + NADP+ <=> trans-Tetradec-2-enoyl-[acp] + NADPH + H+ (R04967, EC 1.3.1.10). Catalysed by enoyl-[acyl-carrier protein] reductase I: fabI.
25. Tetradecanoyl-[acp] + Malonyl-[acyl-carrier protein] => 3-Oxohexadecanoyl-[acp]. Tetradecanoyl-[acp] + Malonyl-[acyl-carrier protein] <=> 3-Oxohexadecanoyl-[acp] + CO2 + Acyl-carrier protein (R04968, EC 2.3.1.179). Catalysed by 3-oxoacyl-[acyl-carrier-protein] synthase II: fabF.
26. 3-Oxohexadecanoyl-[acp] <=> (3R)-3-Hydroxypalmitoyl-[acyl-carrier protein]. (3R)-3-Hydroxypalmitoyl-[acyl-carrier protein] + NADP+ <=> 3-Oxohexadecanoyl-[acp] + NADPH + H+ (R04543, EC 1.1.1.100). Catalysed by 3-oxoacyl-[acyl-carrier protein] reductase: M013TW_1222, fabG.
27. (3R)-3-Hydroxypalmitoyl-[acyl-carrier protein] <=> trans-Hexadec-2-enoyl-[acp]. (3R)-3-Hydroxypalmitoyl-[acyl-carrier protein] <=> trans-Hexadec-2-enoyl-[acp] + H2O (R04544, EC 4.2.1.59). Catalysed by 3-hydroxyacyl-[acyl-carrier-protein] dehydratase: fabZ.
28. trans-Hexadec-2-enoyl-[acp] <=> Hexadecanoyl-[acp]. Hexadecanoyl-[acp] + NAD+ <=> trans-Hexadec-2-enoyl-[acp] + NADH + H+ (R04969, EC 1.3.1.9). Catalysed by enoyl-[acyl-carrier protein] reductase I: fabI. Alternatively: Hexadecanoyl-[acp] + NADP+ <=> trans-Hexadec-2-enoyl-[acp] + NADPH + H+ (R04970, EC 1.3.1.10). Catalysed by enoyl-[acyl-carrier protein] reductase I: fabI.

Fatty acid biosynthesis, initiation (module M00082, complete in this genome):
1. Acetyl-CoA <=> Malonyl-CoA. ATP + Acetyl-CoA + HCO3- <=> ADP + Orthophosphate + Malonyl-CoA (R00742, EC 6.4.1.2). Catalysed by acetyl-CoA carboxylase, biotin carboxylase subunit: accC (M013TW_1542), M013TW_03440; acetyl-CoA carboxylase carboxyl transferase subunit alpha: M013TW_1712; acetyl-CoA carboxylase carboxyl transferase subunit beta: M013TW_1713; acetyl-CoA carboxylase biotin carboxyl carrier protein: M013TW_1626, accB (M013TW_1543).
2. Malonyl-CoA => Malonyl-[acyl-carrier protein]. Malonyl-CoA + Acyl-carrier protein <=> CoA + Malonyl-[acyl-carrier protein] (R01626, EC 2.3.1.39). Catalysed by [acyl-carrier-protein] S-malonyltransferase: fabD (M013TW_1168).
3. From the substrate of step 1: Acetyl-CoA => Acetyl-[acyl-carrier protein]. Reaction R01624. No gene is listed for this step.
4. Acetyl-[acyl-carrier protein] + Malonyl-[acyl-carrier protein] => Acetoacetyl-[acp]. Reaction R04355 (fabF), as in step 1 of module M00083.
- Alternative to steps 3-4: Acetyl-CoA + Malonyl-[acyl-carrier protein] => Acetoacetyl-[acp]. Acetyl-CoA + Malonyl-[acyl-carrier protein] <=> Acetoacetyl-[acp] + CoA + CO2 (R10707, EC 2.3.1.180). Catalysed by 3-oxoacyl-[acyl-carrier-protein] synthase III: M013TW_0905.

Further reactions:
- Hexadecanoic acid => Palmitoyl-CoA. ATP + Hexadecanoic acid + CoA <=> AMP + Palmitoyl-CoA + Diphosphate (R01280, EC 6.2.1.3). Catalysed by long-chain-fatty-acid---CoA ligase: M013TW_0213, M013TW_0562.
- Acyl-[acyl-carrier protein] + Malonyl-[acyl-carrier protein] => 3-Oxoacyl-[acyl-carrier protein]. Acyl-[acyl-carrier protein] + Malonyl-[acyl-carrier protein] <=> 3-Oxoacyl-[acyl-carrier protein] + CO2 + Acyl-carrier protein (R02768, EC 2.3.1.179). Catalysed by 3-oxoacyl-[acyl-carrier-protein] synthase II: fabF.
- 3-Oxoacyl-[acyl-carrier protein] <=> (3R)-3-Hydroxyacyl-[acyl-carrier protein]. (3R)-3-Hydroxyacyl-[acyl-carrier protein] + NADP+ <=> 3-Oxoacyl-[acyl-carrier protein] + NADPH + H+ (R02767, EC 1.1.1.100). Catalysed by 3-oxoacyl-[acyl-carrier protein] reductase: M013TW_1222, fabG.
- (3R)-3-Hydroxyacyl-[acyl-carrier protein] <=> trans-2,3-Dehydroacyl-[acyl-carrier protein]. (3R)-3-Hydroxyacyl-[acyl-carrier protein] <=> trans-2,3-Dehydroacyl-[acyl-carrier protein] + H2O (R10208, EC 4.2.1.59). Catalysed by 3-hydroxyacyl-[acyl-carrier-protein] dehydratase: fabZ.
- trans-2,3-Dehydroacyl-[acyl-carrier protein] <=> Acyl-[acyl-carrier protein]. Acyl-[acyl-carrier protein] + NAD+ <=> trans-2,3-Dehydroacyl-[acyl-carrier protein] + NADH + H+ (R01403, EC 1.3.1.9). Catalysed by enoyl-[acyl-carrier protein] reductase I: fabI.
- trans-2,3-Dehydroacyl-[acyl-carrier protein] <=> Acyl-[acyl-carrier protein]. Acyl-[acyl-carrier protein] + NADP+ <=> trans-2,3-Dehydroacyl-[acyl-carrier protein] + NADPH + H+ (R01404, EC 1.3.1.10). Catalysed by enoyl-[acyl-carrier protein] reductase I: fabI.
- Hexadecanoyl-[acp] + Malonyl-[acyl-carrier protein] => 3-Oxostearoyl-[acp]. Hexadecanoyl-[acp] + Malonyl-[acyl-carrier protein] <=> 3-Oxostearoyl-[acp] + Acyl-carrier protein + CO2 (R07762, EC 2.3.1.179). Catalysed by 3-oxoacyl-[acyl-carrier-protein] synthase II: fabF.
- 3-Oxostearoyl-[acp] <=> (3R)-3-Hydroxyoctadecanoyl-[acyl-carrier protein]. 3-Oxostearoyl-[acp] + NADPH + H+ <=> (3R)-3-Hydroxyoctadecanoyl-[acyl-carrier protein] + NADP+ (R07763, EC 1.1.1.100). Catalysed by 3-oxoacyl-[acyl-carrier protein] reductase: M013TW_1222, fabG.
- (3R)-3-Hydroxyoctadecanoyl-[acyl-carrier protein] <=> (2E)-Octadecenoyl-[acp]. (3R)-3-Hydroxyoctadecanoyl-[acyl-carrier protein] <=> (2E)-Octadecenoyl-[acp] + H2O (R07764, EC 2.3.1.-, 4.2.1.-). Catalysed by 3-hydroxyacyl-[acyl-carrier-protein] dehydratase: fabZ.
- (2E)-Octadecenoyl-[acp] <=> Octadecanoyl-[acyl-carrier protein]. (2E)-Octadecenoyl-[acp] + NADH + H+ <=> Octadecanoyl-[acyl-carrier protein] + NAD+ (R07765, EC 1.3.1.9). Catalysed by enoyl-[acyl-carrier protein] reductase I: fabI.
- Long-chain fatty acid => Long-chain acyl-CoA. ATP + Long-chain fatty acid + CoA <=> AMP + Diphosphate + Long-chain acyl-CoA (R00390, EC 6.2.1.3). Catalysed by long-chain-fatty-acid---CoA ligase: M013TW_0213, M013TW_0562.

Compounds on the reference map, across all species:
Acetyl-CoA; Malonyl-CoA; Palmitoyl-CoA; Acyl-[acyl-carrier protein]; Acyl-carrier protein; Hexadecanoic acid; Malonate; Long-chain fatty acid; 3-Oxoacyl-[acyl-carrier protein]; trans-2,3-Dehydroacyl-[acyl-carrier protein]; (9Z)-Octadecenoic acid; Oleoyl-[acyl-carrier protein]; Malonyl-[acyl-carrier protein]; (3R)-3-Hydroxyacyl-[acyl-carrier protein]; Octadecanoic acid; Decanoic acid; Dodecanoic acid; Long-chain acyl-CoA; Acetyl-[acyl-carrier protein]; Octadecanoyl-[acyl-carrier protein]; cis-Dec-3-enoyl-[acp]; But-2-enoyl-[acyl-carrier protein]; (3R)-3-Hydroxybutanoyl-[acyl-carrier protein]; (3R)-3-Hydroxydecanoyl-[acyl-carrier protein]; (3R)-3-Hydroxyoctanoyl-[acyl-carrier protein]; (3R)-3-Hydroxypalmitoyl-[acyl-carrier protein]; (3R)-3-Hydroxytetradecanoyl-[acyl-carrier protein]; Dodecanoyl-[acyl-carrier protein]; Acetoacetyl-[acp]; Butyryl-[acp]; 3-Oxohexanoyl-[acp]; (3R)-3-Hydroxyhexanoyl-[acyl-carrier protein]; trans-Hex-2-enoyl-[acp]; Hexanoyl-[acp]; 3-Oxooctanoyl-[acp]; trans-Oct-2-enoyl-[acp]; Octanoyl-[acp]; 3-Oxodecanoyl-[acp]; trans-Dec-2-enoyl-[acp]; Decanoyl-[acp]; 3-Oxododecanoyl-[acp]; (3R)-3-Hydroxydodecanoyl-[acyl-carrier protein]; trans-Dodec-2-enoyl-[acp]; 3-Oxotetradecanoyl-[acp]; trans-Tetradec-2-enoyl-[acp]; Tetradecanoyl-[acp]; 3-Oxohexadecanoyl-[acp]; trans-Hexadec-2-enoyl-[acp]; Hexadecanoyl-[acp]; Octanoic acid; Tetradecanoic acid; (9Z)-Hexadecenoic acid; 3-Oxostearoyl-[acp]; (3R)-3-Hydroxyoctadecanoyl-[acyl-carrier protein]; (2E)-Octadecenoyl-[acp]; Hexadecenoyl-[acyl-carrier protein]; Long-chain acyl-[acyl-carrier protein]; n-7 Unsaturated acyl-[acyl-carrier protein]

Modules complete in this genome:
- beta-Oxidation, acyl-CoA synthesis (M00086)
- Fatty acid biosynthesis, initiation (M00082)
- Fatty acid biosynthesis, elongation (M00083)

Related pathways:
- Citrate cycle (TCA cycle); Fatty acid degradation; beta-Alanine metabolism; Glycerolipid metabolism; Glycerophospholipid metabolism; Pyruvate metabolism; Lipoic acid metabolism
